Path2Models BMID000000142562: Pyruvate metabolism
Organism: Mycoplasma genitalium M6282
13 reactions and 6 genes.
The model assigns no subsystems; reactions are grouped by the KEGG pathway of their KEGG reaction, so a group may be only a fragment of its pathway. Arrows are two-way because the pipeline did not curate directions.

- CoA + acetyl phosphate(2-) <=> acetyl-CoA(4-) + phosphate in the intracellular. acetyl-CoA:phosphate acetyltransferase (EC 2.3.1.8), encoded by CM3_01900.
- dihydrolipoylprotein + acetyl-CoA(4-) <=> CoA + [Dihydrolipoyllysine-residue acetyltransferase] S-acetyldihydrolipoyllysine in the intracellular. acetyl-CoA:enzyme N6-(dihydrolipoyl)lysine S-acetyltransferase (EC 2.3.1.12), encoded by CM3_01730 or CM3_01735 or CM3_01740.
- H(+) + [Dihydrolipoyllysine-residue acetyltransferase] S-acetyldihydrolipoyllysine + Thiamine diphosphate <=> 2-Hydroxyethyl-ThPP + Enzyme N6-(lipoyl)lysine in the intracellular. R03270 (EC 1.2.4.1), encoded by CM3_01735 or CM3_01740 or CM3_01730.
- H(+) + H(+) + pyruvate + Thiamine diphosphate <=> CO(2) + 2-Hydroxyethyl-ThPP in the intracellular. pyruvate:thiamin diphosphate acetaldehydetransferase (decarboxylating) (EC 1.2.4.1, 2.2.1.6, 4.1.1.1), encoded by CM3_01735 or CM3_01740 or CM3_01730.
- H(+) + CO(2) + reduced ferredoxin + acetyl-CoA(4-) <=> CoA + oxidized ferredoxin + pyruvate in the intracellular. pyruvate:ferredoxin 2-oxidoreductase (CoA-acetylating) (EC 1.2.7.-, 1.2.7.1), encoded by CM3_01730 or CM3_01735 or CM3_01740.
- H(+) + NADH(2-) + pyruvate <=> (S)-lactate + NAD(+) in the intracellular. (S)-Lactate:NAD+ oxidoreductase (EC 1.1.1.27), encoded by CM3_02835.
- 2 H(+) + pyruvate + 2 ferrocytochrome c <=> (S)-lactate + 2 ferricytochrome c in the intracellular. (S)-Lactate:ferricytochrome-c 2-oxidoreductase (EC 1.1.2.3), encoded by CM3_02835.
- pyruvate + (S)-malate <=> (S)-lactate + oxaloacetate in the intracellular. (S)-Lactate:oxaloacetate oxidoreductase (EC 1.1.99.7), encoded by CM3_02835.
- H(+) + NADH(2-) + Enzyme N6-(lipoyl)lysine <=> dihydrolipoylprotein + NAD(+) in the intracellular. enzyme N6-(dihydrolipoyl)lysine:NAD+ oxidoreductase (EC 1.8.1.4), encoded by CM3_01730 or CM3_01735 or CM3_01740.
- pyruvate + ATP <=> H(+) + ADP + phosphoenolpyruvate in the intracellular. ATP:pyruvate 2-O-phosphotransferase (EC 2.7.1.40), encoded by CM3_01365.
- pyruvate + ribonucleoside triphosphate <=> ribonucleoside diphosphate + phosphoenolpyruvate in the intracellular. NTP:pyruvate O2-phosphotransferase (EC 2.7.1.40), encoded by CM3_01365.
- H2O + pyruvate + ATP <=> 2 H(+) + AMP + phosphoenolpyruvate + phosphate in the intracellular. ATP:pyruvate,water phosphotransferase (EC 2.7.9.2), encoded by CM3_01365.
- CoA + pyruvate <=> acetyl-CoA(4-) + formate in the intracellular. Acetyl-CoA:formate C-acetyltransferase (EC 1.97.1.4, 2.3.1.54), encoded by CM3_01730 or CM3_01735 or CM3_01740.

Genes: CM3_01735, CM3_01740, CM3_01730, CM3_02835, CM3_01365, CM3_01900